AGORA2 Lactobacillus buchneri NRRL B 30929: Fatty acid synthesis
Organism: Lactobacillus buchneri NRRL B 30929
101 reactions and 12 genes.
Reactions are grouped by the subsystem they have in other AGORA2 strains.

1. 2-methylpropionyl-ACPmalonyl-[acyl-carrier-protein] C-acyltransferase (decarboxylating), EC 2.3.1.41
   2-methylpropionyl-ACP,isobutyryl-ACP + H+ + Malonyl-[acyl-carrier protein] → 4-methyl-3-oxo-pentanoyl-ACP + acyl carrier protein + CO2  (cytoplasm)
   Genes: LBUC_RS08615 and LBUC_RS08635

2. 4-methyl-3-oxo-pentanoyl-ACPNADP+ oxidoreductase, EC 1.1.1.100
   4-methyl-3-oxo-pentanoyl-ACP + H+ + NADPH ⇌ 4-methyl-3-hydroxy-pentanoyl-ACP + NADP+  (cytoplasm)
   Genes: LBUC_RS10620 or LBUC_RS09315 or LBUC_RS00300 or LBUC_RS03210 or LBUC_RS08620

3. 3-methylbutanoyl-ACPmalonyl-[acyl-carrier-protein] C-acyltransferase (decarboxylating), EC 2.3.1.41
   3-methylbutanoyl-ACP,isovaleryl-ACP + H+ + Malonyl-[acyl-carrier protein] → 5-methyl-3-oxo-hexanoyl-ACP + acyl carrier protein + CO2  (cytoplasm)
   Genes: LBUC_RS08615 and LBUC_RS08635

4. 5-methyl-3-oxo-hexanoyl-ACPNADP+ oxidoreductase, EC 1.1.1.100
   5-methyl-3-oxo-hexanoyl-ACP + H+ + NADPH ⇌ 5-methyl-3-hydroxy-hexanoyl-ACP + NADP+  (cytoplasm)
   Genes: LBUC_RS10620 or LBUC_RS09315 or LBUC_RS00300 or LBUC_RS03210 or LBUC_RS08620

5. 5-methyl-3-hydroxy-hexanoyl-ACP hydro-lyase, EC 4.2.1.59
   5-methyl-3-hydroxy-hexanoyl-ACP → 5-methyl-trans-hex-2-enoyl-ACP + H2O  (cytoplasm)

6. 5-methyl-trans-hex-2-enoyl-ACPNAD+ oxidoreductase (A-specific), EC 1.3.1.9
   5-methyl-trans-hex-2-enoyl-ACP + H+ + NADH → 5-methyl-hexanoyl-ACP + NAD+  (cytoplasm)
   Genes: LBUC_RS08585

7. 5-methyl-hexanoyl-ACPmalonyl-[acyl-carrier-protein] C-acyltransferase (decarboxylating), EC 2.3.1.41
   5-methyl-hexanoyl-ACP + H+ + Malonyl-[acyl-carrier protein] → 7-methyl-3-oxo-octanoyl-ACP + acyl carrier protein + CO2  (cytoplasm)
   Genes: LBUC_RS08615 and LBUC_RS08635

8. 7-methyl-3-oxo-octanoyl-ACPNADP+ oxidoreductase, EC 1.1.1.100
   7-methyl-3-oxo-octanoyl-ACP + H+ + NADPH ⇌ 7-methyl-3-hydroxy-octanoyl-ACP + NADP+  (cytoplasm)
   Genes: LBUC_RS10620 or LBUC_RS09315 or LBUC_RS00300 or LBUC_RS03210 or LBUC_RS08620

9. 7-methyl-3-hydroxy-octanoyl-ACP hydro-lyase, EC 4.2.1.59
   7-methyl-3-hydroxy-octanoyl-ACP → 7-methyl-trans-oct-2-enoyl-ACP + H2O  (cytoplasm)

10. 7-methyl-trans-oct-2-enoyl-ACPNAD+ oxidoreductase (A-specific), EC 1.3.1.9
   7-methyl-trans-oct-2-enoyl-ACP + H+ + NADH → 7-methyl-octanoyl-ACP + NAD+  (cytoplasm)
   Genes: LBUC_RS08585

11. 7-methyl-octanoyl-ACPmalonyl-[acyl-carrier-protein] C-acyltransferase (decarboxylating), EC 2.3.1.41
   7-methyl-octanoyl-ACP + H+ + Malonyl-[acyl-carrier protein] → 9-methyl-3-oxo-decanoyl-ACP + acyl carrier protein + CO2  (cytoplasm)
   Genes: LBUC_RS08615 and LBUC_RS08635

12. 9-methyl-3-oxo-decanoyl-ACPNADP+ oxidoreductase, EC 1.1.1.100
   9-methyl-3-oxo-decanoyl-ACP + H+ + NADPH ⇌ 9-methyl-3-hydroxy-decanoyl-ACP + NADP+  (cytoplasm)
   Genes: LBUC_RS10620 or LBUC_RS09315 or LBUC_RS00300 or LBUC_RS03210 or LBUC_RS08620

13. 9-methyl-3-hydroxy-decanoyl-ACP hydro-lyase, EC 4.2.1.59
   9-methyl-3-hydroxy-decanoyl-ACP → 9-methyl-trans-dec-2-enoyl-ACP + H2O  (cytoplasm)

14. 9-methyl-trans-dec-2-enoyl-ACPNAD+ oxidoreductase (A-specific), EC 1.3.1.9
   9-methyl-trans-dec-2-enoyl-ACP + H+ + NADH → 9-methyl-decanoyl-ACP + NAD+  (cytoplasm)
   Genes: LBUC_RS08585

15. 9-methyl-decanoyl-ACPmalonyl-[acyl-carrier-protein] C-acyltransferase (decarboxylating), EC 2.3.1.41
   9-methyl-decanoyl-ACP + H+ + Malonyl-[acyl-carrier protein] → 11-methyl-3-oxo-dodecanoyl-ACP + acyl carrier protein + CO2  (cytoplasm)
   Genes: LBUC_RS08615 and LBUC_RS08635

16. 11-methyl-3-oxo-dodecanoyl-ACPNADP+ oxidoreductase, EC 1.1.1.100
   11-methyl-3-oxo-dodecanoyl-ACP + H+ + NADPH ⇌ 11-methyl-3-hydroxy-dodecanoyl-ACP + NADP+  (cytoplasm)
   Genes: LBUC_RS10620 or LBUC_RS00300 or LBUC_RS09315 or LBUC_RS08620 or LBUC_RS03210

17. 11-methyl-3-hydroxy-dodecanoyl-ACP hydro-lyase, EC 4.2.1.59
   11-methyl-3-hydroxy-dodecanoyl-ACP → 11-methyl-trans-dodec-2-enoyl-ACP + H2O  (cytoplasm)

18. 11-methyl-trans-dodec-2-enoyl-ACPNAD+ oxidoreductase (A-specific), EC 1.3.1.9
   11-methyl-trans-dodec-2-enoyl-ACP + H+ + NADH → 11-methyl-dodecanoyl-ACP + NAD+  (cytoplasm)
   Genes: LBUC_RS08585

19. 11-methyl-dodecanoyl-ACPmalonyl-[acyl-carrier-protein] C-acyltransferase (decarboxylating), EC 2.3.1.41
   11-methyl-dodecanoyl-ACP + H+ + Malonyl-[acyl-carrier protein] → 13-methyl-3-oxo-tetra-decanoyl-ACP + acyl carrier protein + CO2  (cytoplasm)
   Genes: LBUC_RS08635 and LBUC_RS08615

20. 13-methyl-3-oxo-tetra-decanoyl-ACPNADP+ oxidoreductase, EC 1.1.1.100
   13-methyl-3-oxo-tetra-decanoyl-ACP + H+ + NADPH ⇌ 13-methyl-3-hydroxy-tetra-decanoyl-ACP + NADP+  (cytoplasm)
   Genes: LBUC_RS10620 or LBUC_RS09315 or LBUC_RS00300 or LBUC_RS03210 or LBUC_RS08620

21. 13-methyl-3-hydroxy-tetra-decanoyl-ACP hydro-lyase, EC 4.2.1.59
   13-methyl-3-hydroxy-tetra-decanoyl-ACP → 13-methyl-trans-tetra-dec-2-enoyl-ACP + H2O  (cytoplasm)

22. 13-methyl-trans-tetra-dec-2-enoyl-ACPNAD+ oxidoreductase (A-specific), EC 1.3.1.9
   13-methyl-trans-tetra-dec-2-enoyl-ACP + H+ + NADH → 13-methyl-tetra-decanoyl-ACP + NAD+  (cytoplasm)
   Genes: LBUC_RS08585

23. 13-methyl-tetra-decanoyl-ACPmalonyl-[acyl-carrier-protein] C-acyltransferase (decarboxylating), EC 2.3.1.41
   13-methyl-tetra-decanoyl-ACP + H+ + Malonyl-[acyl-carrier protein] → 15-methyl-3-oxo-hexa-decanoyl-ACP + acyl carrier protein + CO2  (cytoplasm)
   Genes: LBUC_RS08635 and LBUC_RS08615

24. 15-methyl-3-oxo-hexa-decanoyl-ACPNADP+ oxidoreductase, EC 1.1.1.100
   15-methyl-3-oxo-hexa-decanoyl-ACP + H+ + NADPH ⇌ 15-methyl-3-hydroxy-hexa-decanoyl-ACP + NADP+  (cytoplasm)
   Genes: LBUC_RS08620 or LBUC_RS03210 or LBUC_RS00300 or LBUC_RS09315 or LBUC_RS10620

25. 15-methyl-3-hydroxy-hexa-decanoyl-ACP hydro-lyase, EC 4.2.1.59
   15-methyl-3-hydroxy-hexa-decanoyl-ACP → 15-methyl-trans-hexa-dec-2-enoyl-ACP + H2O  (cytoplasm)

26. 15-methyl-trans-hexa-dec-2-enoyl-ACPNAD+ oxidoreductase (A-specific), EC 1.3.1.9
   15-methyl-trans-hexa-dec-2-enoyl-ACP + H+ + NADH → 15-methyl-hexa-decanoyl-ACP + NAD+  (cytoplasm)
   Genes: LBUC_RS08585

27. 4-methyl-3-oxo-hexanoyl-ACPmalonyl-[acyl-carrier-protein] C-acyltransferase (decarboxylating), EC 2.3.1.41
   2-methylbutanoyl-ACP,2-methylbutyryl-ACP + H+ + Malonyl-[acyl-carrier protein] → 4-methyl-3-oxo-hexanoyl-ACP + acyl carrier protein + CO2  (cytoplasm)
   Genes: LBUC_RS08635 and LBUC_RS08615

28. 4-methyl-3-oxo-hexanoyl-ACPNADP+ oxidoreductase, EC 1.1.1.100
   4-methyl-3-oxo-hexanoyl-ACP + H+ + NADPH ⇌ 4-methyl-3-hydroxy-hexanoyl-ACP + NADP+  (cytoplasm)
   Genes: LBUC_RS10620 or LBUC_RS08620 or LBUC_RS03210 or LBUC_RS00300 or LBUC_RS09315

29. 4-methyl-3-hydroxy-hexanoyl-ACP hydro-lyase, EC 4.2.1.59
   4-methyl-3-hydroxy-hexanoyl-ACP → 4-methyl-trans-hex-2-enoyl-ACP + H2O  (cytoplasm)

30. 4-methyl-trans-hex-2-enoyl-ACPNAD+ oxidoreductase (A-specific), EC 1.3.1.9
   4-methyl-trans-hex-2-enoyl-ACP + H+ + NADH → 4-methyl-hexanoyl-ACP + NAD+  (cytoplasm)
   Genes: LBUC_RS08585

31. 4-methyl-hexanoyl-ACPmalonyl-[acyl-carrier-protein] C-acyltransferase (decarboxylating), EC 2.3.1.41
   4-methyl-hexanoyl-ACP + H+ + Malonyl-[acyl-carrier protein] → 6-methyl-3-oxo-octanoyl-ACP + acyl carrier protein + CO2  (cytoplasm)
   Genes: LBUC_RS08635 and LBUC_RS08615

32. 6-methyl-3-oxo-octanoyl-ACPNADP+ oxidoreductase, EC 1.1.1.100
   6-methyl-3-oxo-octanoyl-ACP + H+ + NADPH ⇌ 6-methyl-3-hydroxy-octanoyl-ACP + NADP+  (cytoplasm)
   Genes: LBUC_RS10620 or LBUC_RS00300 or LBUC_RS09315 or LBUC_RS08620 or LBUC_RS03210

33. 6-methyl-3-hydroxy-octanoyl-ACP hydro-lyase, EC 4.2.1.59
   6-methyl-3-hydroxy-octanoyl-ACP → 6-methyl-trans-oct-2-enoyl-ACP + H2O  (cytoplasm)

34. 6-methyl-trans-oct-2-enoyl-ACPNAD+ oxidoreductase (A-specific), EC 1.3.1.9
   6-methyl-trans-oct-2-enoyl-ACP + H+ + NADH → 6-methyl-octanoyl-ACP + NAD+  (cytoplasm)
   Genes: LBUC_RS08585

35. 6-methyl-octanoyl-ACPmalonyl-[acyl-carrier-protein] C-acyltransferase (decarboxylating), EC 2.3.1.41
   6-methyl-octanoyl-ACP + H+ + Malonyl-[acyl-carrier protein] → 8-methyl-3-oxo-decanoyl-ACP + acyl carrier protein + CO2  (cytoplasm)
   Genes: LBUC_RS08635 and LBUC_RS08615

36. 8-methyl-3-oxo-decanoyl-ACPNADP+ oxidoreductase, EC 1.1.1.100
   8-methyl-3-oxo-decanoyl-ACP + H+ + NADPH ⇌ 8-methyl-3-hydroxy-decanoyl-ACP + NADP+  (cytoplasm)
   Genes: LBUC_RS08620 or LBUC_RS03210 or LBUC_RS00300 or LBUC_RS09315 or LBUC_RS10620

37. 8-methyl-3-hydroxy-decanoyl-ACP hydro-lyase, EC 4.2.1.59
   8-methyl-3-hydroxy-decanoyl-ACP → 8-methyl-trans-dec-2-enoyl-ACP + H2O  (cytoplasm)

38. 8-methyl-trans-dec-2-enoyl-ACPNAD+ oxidoreductase (A-specific), EC 1.3.1.9
   8-methyl-trans-dec-2-enoyl-ACP + H+ + NADH → 8-methyl-decanoyl-ACP + NAD+  (cytoplasm)
   Genes: LBUC_RS08585

39. 8-methyl-decanoyl-ACPmalonyl-[acyl-carrier-protein] C-acyltransferase (decarboxylating), EC 2.3.1.41
   8-methyl-decanoyl-ACP + H+ + Malonyl-[acyl-carrier protein] → 10-methyl-3-oxo-dodecanoyl-ACP + acyl carrier protein + CO2  (cytoplasm)
   Genes: LBUC_RS08635 and LBUC_RS08615

40. 10-methyl-3-oxo-dodecanoyl-ACPNADP+ oxidoreductase, EC 1.1.1.100
   10-methyl-3-oxo-dodecanoyl-ACP + H+ + NADPH ⇌ 10-methyl-3-hydroxy-dodecanoyl-ACP + NADP+  (cytoplasm)
   Genes: LBUC_RS03210 or LBUC_RS08620 or LBUC_RS09315 or LBUC_RS00300 or LBUC_RS10620

41. 10-methyl-3-hydroxy-dodecanoyl-ACP hydro-lyase, EC 4.2.1.59
   10-methyl-3-hydroxy-dodecanoyl-ACP → 10-methyl-trans-dodec-2-enoyl-ACP + H2O  (cytoplasm)

42. 10-methyl-trans-dodec-2-enoyl-ACPNAD+ oxidoreductase (A-specific), EC 1.3.1.9
   10-methyl-trans-dodec-2-enoyl-ACP + H+ + NADH → 10-methyl-dodecanoyl-ACP + NAD+  (cytoplasm)
   Genes: LBUC_RS08585

43. 10-methyl-dodecanoyl-ACPmalonyl-[acyl-carrier-protein] C-acyltransferase (decarboxylating), EC 2.3.1.41
   10-methyl-dodecanoyl-ACP + H+ + Malonyl-[acyl-carrier protein] → 12-methyl-3-oxo-tetra-decanoyl-ACP + acyl carrier protein + CO2  (cytoplasm)
   Genes: LBUC_RS08635 and LBUC_RS08615

44. 12-methyl-3-oxo-tetra-decanoyl-ACPNADP+ oxidoreductase, EC 1.1.1.100
   12-methyl-3-oxo-tetra-decanoyl-ACP + H+ + NADPH ⇌ 12-methyl-3-hydroxy-tetra-decanoyl-ACP + NADP+  (cytoplasm)
   Genes: LBUC_RS10620 or LBUC_RS09315 or LBUC_RS00300 or LBUC_RS03210 or LBUC_RS08620

45. 12-methyl-3-hydroxy-tetra-decanoyl-ACP hydro-lyase, EC 4.2.1.59
   12-methyl-3-hydroxy-tetra-decanoyl-ACP → 12-methyl-trans-tetra-dec-2-enoyl-ACP + H2O  (cytoplasm)

46. 12-methyl-trans-tetra-dec-2-enoyl-ACPNAD+ oxidoreductase (A-specific), EC 1.3.1.9
   12-methyl-trans-tetra-dec-2-enoyl-ACP + H+ + NADH → 12-methyl-tetra-decanoyl-ACP + NAD+  (cytoplasm)
   Genes: LBUC_RS08585

47. 12-methyl-tetra-decanoyl-ACPmalonyl-[acyl-carrier-protein] C-acyltransferase (decarboxylating), EC 2.3.1.41
   12-methyl-tetra-decanoyl-ACP + H+ + Malonyl-[acyl-carrier protein] → 14-methyl-3-oxo-hexa-decanoyl-ACP + acyl carrier protein + CO2  (cytoplasm)
   Genes: LBUC_RS08615 and LBUC_RS08635

48. 14-methyl-3-oxo-hexa-decanoyl-ACPNADP+ oxidoreductase, EC 1.1.1.100
   14-methyl-3-oxo-hexa-decanoyl-ACP + H+ + NADPH ⇌ 14-methyl-3-hydroxy-hexa-decanoyl-ACP + NADP+  (cytoplasm)
   Genes: LBUC_RS00300 or LBUC_RS09315 or LBUC_RS08620 or LBUC_RS03210 or LBUC_RS10620

49. 14-methyl-3-hydroxy-hexa-decanoyl-ACP hydro-lyase, EC 4.2.1.59
   14-methyl-3-hydroxy-hexa-decanoyl-ACP → 14-methyl-trans-hexa-dec-2-enoyl-ACP + H2O  (cytoplasm)

50. 14-methyl-trans-hexa-dec-2-enoyl-ACPNAD+ oxidoreductase (A-specific), EC 1.3.1.9
   14-methyl-trans-hexa-dec-2-enoyl-ACP + H+ + NADH → 14-methyl-hexa-decanoyl-ACP + NAD+  (cytoplasm)
   Genes: LBUC_RS08585

51. enoyl-[acyl-carrier-protein] reductase (NADH) (n-C10:0), EC 1.3.1.9
   H+ + NADH + trans-Dec-2-enoyl-[acyl-carrier protein] → Decanoyl-ACP (n-C10:0ACP) + NAD+  (cytoplasm)
   Genes: LBUC_RS08585

52. 3-oxoacyl-[acyl-carrier-protein] synthase (n-C12:0), EC 2.3.1.41
   Decanoyl-ACP (n-C10:0ACP) + H+ + Malonyl-[acyl-carrier protein] → 3-Oxododecanoyl-[acyl-carrier protein] + acyl carrier protein + CO2  (cytoplasm)
   Genes: LBUC_RS08635 and LBUC_RS08615

53. 3-oxoacyl-[acyl-carrier-protein] reductase (n-C12:0), EC 1.1.1.100
   3-Oxododecanoyl-[acyl-carrier protein] + H+ + NADPH ⇌ (R)-3-Hydroxydodecanoyl-[acyl-carrier protein] + NADP+  (cytoplasm)
   Genes: LBUC_RS09315 or LBUC_RS00300 or LBUC_RS03210 or LBUC_RS08620 or LBUC_RS10620 or WP_013728446.1

54. 10-methyl-trans-undec-2-enoyl-ACPNAD+ oxidoreductase (A-specific), EC 1.3.1.9
   10-methyl-trans-undec-2-enoyl-ACP + H+ + NADH → 10-methyl-undecanoyl-ACP + NAD+  (cytoplasm)
   Genes: LBUC_RS08585

55. 10-methyl-undecanoyl-ACPmalonyl-[acyl-carrier-protein] C-acyltransferase (decarboxylating), EC 2.3.1.41
   10-methyl-undecanoyl-ACP + H+ + Malonyl-[acyl-carrier protein] → 12-methyl-3-oxo-tridecanoyl-ACP + acyl carrier protein + CO2  (cytoplasm)
   Genes: LBUC_RS08615 and LBUC_RS08635

56. 12-methyl-3-oxo-tridecanoyl-ACPNADP+ oxidoreductase, EC 1.1.1.100
   12-methyl-3-oxo-tridecanoyl-ACP + H+ + NADPH ⇌ 12-methyl-3-hydroxy-tridecanoyl-ACP + NADP+  (cytoplasm)
   Genes: LBUC_RS09315 or LBUC_RS00300 or LBUC_RS03210 or LBUC_RS08620 or LBUC_RS10620

57. enoyl-[acyl-carrier-protein] reductase (NADH) (n-C12:0), EC 1.3.1.9
   H+ + NADH + trans-Dodec-2-enoyl-[acyl-carrier protein] → Dodecanoyl-ACP (n-C12:0ACP) + NAD+  (cytoplasm)
   Genes: LBUC_RS08585

58. 3-oxoacyl-[acyl-carrier-protein] synthase (n-C14:0), EC 2.3.1.41
   Dodecanoyl-ACP (n-C12:0ACP) + H+ + Malonyl-[acyl-carrier protein] → 3-Oxotetradecanoyl-[acyl-carrier protein] + acyl carrier protein + CO2  (cytoplasm)
   Genes: LBUC_RS08615 and LBUC_RS08635

59. 3-oxoacyl-[acyl-carrier-protein] reductase (n-C14:0), EC 1.1.1.100
   3-Oxotetradecanoyl-[acyl-carrier protein] + H+ + NADPH ⇌ (R)-3-Hydroxytetradecanoyl-[acyl-carrier protein] + NADP+  (cytoplasm)
   Genes: LBUC_RS10620 or LBUC_RS00300 or LBUC_RS09315 or LBUC_RS08620 or LBUC_RS03210 or WP_013728446.1

60. 12-methyl-trans-tridec-2-enoyl-ACPNAD+ oxidoreductase (A-specific), EC 1.3.1.9
   12-methyl-trans-tridec-2-enoyl-ACP + H+ + NADH → 12-methyl-tridecanoyl-ACP + NAD+  (cytoplasm)
   Genes: LBUC_RS08585

61. 12-methyl-tridecanoyl-ACPmalonyl-[acyl-carrier-protein] C-acyltransferase (decarboxylating), EC 2.3.1.41
   12-methyl-tridecanoyl-ACP + H+ + Malonyl-[acyl-carrier protein] → 14-methyl-3-oxo-pentadecanoyl-ACP + acyl carrier protein + CO2  (cytoplasm)
   Genes: LBUC_RS08635 and LBUC_RS08615

62. 14-methyl-3-oxo-pentadecanoyl-ACPNADP+ oxidoreductase, EC 1.1.1.100
   14-methyl-3-oxo-pentadecanoyl-ACP + H+ + NADPH ⇌ 14-methyl-3-hydroxy-pentadecanoyl-ACP + NADP+  (cytoplasm)
   Genes: LBUC_RS03210 or LBUC_RS08620 or LBUC_RS09315 or LBUC_RS00300 or LBUC_RS10620

63. enoyl-[acyl-carrier-protein] reductase (NADH) (n-C14:0), EC 1.3.1.9
   H+ + NADH + trans-Tetradec-2-enoyl-[acyl-carrier protein] → Myristoyl-ACP (n-C14:0ACP) + NAD+  (cytoplasm)
   Genes: LBUC_RS08585

64. 3-oxoacyl-[acyl-carrier-protein] synthase (n-C16:0), EC 2.3.1.41
   H+ + Malonyl-[acyl-carrier protein] + Myristoyl-ACP (n-C14:0ACP) → 3-Oxohexadecanoyl-[acyl-carrier protein] + acyl carrier protein + CO2  (cytoplasm)
   Genes: LBUC_RS08635 and LBUC_RS08615

65. 3-oxoacyl-[acyl-carrier-protein] reductase (n-C16:0), EC 1.1.1.100
   3-Oxohexadecanoyl-[acyl-carrier protein] + H+ + NADPH ⇌ R-3-hydroxypalmitoyl-[acyl-carrier protein] + NADP+  (cytoplasm)
   Genes: LBUC_RS00300 or LBUC_RS09315 or LBUC_RS08620 or LBUC_RS03210 or LBUC_RS10620 or WP_013728446.1

66. 14-methyl-trans-pentadec-2-enoyl-ACPNAD+ oxidoreductase (A-specific), EC 1.3.1.9
   14-methyl-trans-pentadec-2-enoyl-ACP + H+ + NADH → 14-methyl-pentadecanoyl-ACP + NAD+  (cytoplasm)
   Genes: LBUC_RS08585

67. enoyl-[acyl-carrier-protein] reductase (NADH) (n-C16:0), EC 1.3.1.9
   H+ + NADH + trans-Hexadec-2-enoyl-[acyl-carrier protein] → NAD+ + Palmitoyl-ACP (n-C16:0ACP)  (cytoplasm)
   Genes: LBUC_RS08585

68. 3-oxoacyl-[acyl-carrier-protein] synthase (n-C18:0), EC 2.3.1.41
   H+ + Malonyl-[acyl-carrier protein] + Palmitoyl-ACP (n-C16:0ACP) → 3-Oxooctadecanoyl-[acyl-carrier protein] + acyl carrier protein + CO2  (cytoplasm)
   Genes: LBUC_RS08615 and LBUC_RS08635

69. 3-oxoacyl-[acyl-carrier-protein] reductase (n-C18:0), EC 1.1.1.100
   3-Oxooctadecanoyl-[acyl-carrier protein] + H+ + NADPH ⇌ (R)-3-Hydroxyoctadecanoyl-[acyl-carrier protein] + NADP+  (cytoplasm)
   Genes: LBUC_RS10620 or LBUC_RS09315 or LBUC_RS00300 or LBUC_RS03210 or LBUC_RS08620

70. enoyl-[acyl-carrier-protein] reductase (NADH) (n-C18:0), EC 1.3.1.9
   H+ + NADH + trans-octadec-2-enoyl-[acyl-carrier protein] → NAD+ + Octadecanoyl-ACP (n-C18:0ACP)  (cytoplasm)
   Genes: LBUC_RS08585

71. enoyl-[acyl-carrier-protein] reductase (NADH) (n-C4:0), EC 1.3.1.9
   But-2-enoyl-[acyl-carrier protein] + H+ + NADH → Butyryl-ACP (n-C4:0ACP) + NAD+  (cytoplasm)
   Genes: LBUC_RS08585

72. 3-oxoacyl-[acyl-carrier-protein] synthase (n-C6:0), EC 2.3.1.41
   Butyryl-ACP (n-C4:0ACP) + H+ + Malonyl-[acyl-carrier protein] → 3-Oxohexanoyl-[acyl-carrier protein] + acyl carrier protein + CO2  (cytoplasm)
   Genes: LBUC_RS08635 and LBUC_RS08615

73. 3-oxoacyl-[acyl-carrier-protein] reductase (n-C6:0), EC 1.1.1.100
   3-Oxohexanoyl-[acyl-carrier protein] + H+ + NADPH ⇌ (R)-3-Hydroxyhexanoyl-[acyl-carrier protein] + NADP+  (cytoplasm)
   Genes: LBUC_RS10620 or LBUC_RS00300 or LBUC_RS09315 or LBUC_RS08620 or LBUC_RS03210 or WP_013728446.1

74. 4-methyl-trans-pent-2-enoyl-ACPNAD+ oxidoreductase (A-specific), EC 1.3.1.9
   4-methyl-trans-pent-2-enoyl-ACP + H+ + NADH → 4-methyl-pentanoyl-ACP + NAD+  (cytoplasm)
   Genes: LBUC_RS08585

75. 4-methyl-pentanoyl-ACPmalonyl-[acyl-carrier-protein] C-acyltransferase (decarboxylating), EC 2.3.1.41
   4-methyl-pentanoyl-ACP + H+ + Malonyl-[acyl-carrier protein] → 6-methyl-3-oxo-heptanoyl-ACP + acyl carrier protein + CO2  (cytoplasm)
   Genes: LBUC_RS08635 and LBUC_RS08615

76. 6-methyl-3-oxo-heptanoyl-ACPNADP+ oxidoreductase, EC 1.1.1.100
   6-methyl-3-oxo-heptanoyl-ACP + H+ + NADPH ⇌ 6-methyl-3-hydroxy-heptanoyl-ACP + NADP+  (cytoplasm)
   Genes: LBUC_RS09315 or LBUC_RS00300 or LBUC_RS03210 or LBUC_RS08620 or LBUC_RS10620

77. enoyl-[acyl-carrier-protein] reductase (NADH) (n-C6:0), EC 1.3.1.9
   H+ + NADH + trans-Hex-2-enoyl-[acyl-carrier protein] → Hexanoyl-ACP (n-C6:0ACP) + NAD+  (cytoplasm)
   Genes: LBUC_RS08585

78. 3-oxoacyl-[acyl-carrier-protein] synthase (n-C8:0), EC 2.3.1.41
   H+ + Hexanoyl-ACP (n-C6:0ACP) + Malonyl-[acyl-carrier protein] → 3-Oxooctanoyl-[acyl-carrier protein] + acyl carrier protein + CO2  (cytoplasm)
   Genes: LBUC_RS08615 and LBUC_RS08635

79. 3-oxoacyl-[acyl-carrier-protein] reductase (n-C8:0), EC 1.1.1.100
   3-Oxooctanoyl-[acyl-carrier protein] + H+ + NADPH ⇌ (R)-3-Hydroxyoctanoyl-[acyl-carrier protein] + NADP+  (cytoplasm)
   Genes: LBUC_RS10620 or LBUC_RS09315 or LBUC_RS00300 or LBUC_RS03210 or LBUC_RS08620 or WP_013728446.1

80. 6-methyl-trans-hept-2-enoyl-ACPNAD+ oxidoreductase (A-specific), EC 1.3.1.9
   6-methyl-trans-hept-2-enoyl-ACP + H+ + NADH → 6-methyl-heptanoyl-ACP + NAD+  (cytoplasm)
   Genes: LBUC_RS08585

81. 6-methyl-heptanoyl-ACPmalonyl-[acyl-carrier-protein] C-acyltransferase (decarboxylating), EC 2.3.1.41
   6-methyl-heptanoyl-ACP + H+ + Malonyl-[acyl-carrier protein] → 8-methyl-3-oxo-nonanoyl-ACP + acyl carrier protein + CO2  (cytoplasm)
   Genes: LBUC_RS08635 and LBUC_RS08615

82. 8-methyl-3-oxo-nonanoyl-ACPNADP+ oxidoreductase, EC 1.1.1.100
   8-methyl-3-oxo-nonanoyl-ACP + H+ + NADPH ⇌ 8-methyl-3-hydroxy-nonanoyl-ACP + NADP+  (cytoplasm)
   Genes: LBUC_RS03210 or LBUC_RS08620 or LBUC_RS09315 or LBUC_RS00300 or LBUC_RS10620

83. enoyl-[acyl-carrier-protein] reductase (NADH) (n-C8:0), EC 1.3.1.9
   H+ + NADH + trans-Oct-2-enoyl-[acyl-carrier protein] → NAD+ + Octanoyl-ACP (n-C8:0ACP)  (cytoplasm)
   Genes: LBUC_RS08585

84. 3-oxoacyl-[acyl-carrier-protein] synthase (n-C10:0), EC 2.3.1.41
   H+ + Malonyl-[acyl-carrier protein] + Octanoyl-ACP (n-C8:0ACP) → 3-Oxodecanoyl-[acyl-carrier protein] + acyl carrier protein + CO2  (cytoplasm)
   Genes: LBUC_RS08635 and LBUC_RS08615

85. 3-oxoacyl-[acyl-carrier-protein] reductase (n-C10:0), EC 1.1.1.100
   3-Oxodecanoyl-[acyl-carrier protein] + H+ + NADPH ⇌ (R)-3-Hydroxydecanoyl-[acyl-carrier protein] + NADP+  (cytoplasm)
   Genes: LBUC_RS10620 or LBUC_RS03210 or LBUC_RS08620 or LBUC_RS09315 or LBUC_RS00300 or WP_013728446.1

86. 8-methyl-trans-non-2-enoyl-ACPNAD+ oxidoreductase (A-specific), EC 1.3.1.9
   8-methyl-trans-non-2-enoyl-ACP + H+ + NADH → 8-methyl-nonanoyl-ACP + NAD+  (cytoplasm)
   Genes: LBUC_RS08585

87. 8-methyl-nonanoyl-ACPmalonyl-[acyl-carrier-protein] C-acyltransferase (decarboxylating), EC 2.3.1.41
   8-methyl-nonanoyl-ACP + H+ + Malonyl-[acyl-carrier protein] → 10-methyl-3-oxo-undecanoyl-ACP + acyl carrier protein + CO2  (cytoplasm)
   Genes: LBUC_RS08635 and LBUC_RS08615

88. 10-methyl-3-oxo-undecanoyl-ACPNADP+ oxidoreductase, EC 1.1.1.100
   10-methyl-3-oxo-undecanoyl-ACP + H+ + NADPH ⇌ 10-methyl-3-hydroxy-undecanoyl-ACP + NADP+  (cytoplasm)
   Genes: LBUC_RS10620 or LBUC_RS00300 or LBUC_RS09315 or LBUC_RS08620 or LBUC_RS03210

89. 3-hydroxyacyl-CoA dehydrogenase (acetoacetyl-CoA), EC 1.1.1.35
   Acetoacetyl-CoA + H+ + NADH ⇌ (S)-3-hydroxybutanoyl-CoA(4-) + NAD+  (cytoplasm)
   Genes: (unknown gene and (LBUC_RS11775 or LBUC_RS00605 or LBUC_RS00350)) or LBUC_RS00605 or LBUC_RS11775 or LBUC_RS00350

90. 3-hydroxyacyl-CoA dehydrogenase (3-oxohexanoyl-CoA), EC 1.1.1.35
   3-Oxohexanoyl-CoA + H+ + NADH ⇌ (S)-3-Hydroxyhexanoyl-CoA + NAD+  (cytoplasm)
   Genes: (unknown gene and (LBUC_RS11775 or LBUC_RS00605 or LBUC_RS00350)) or LBUC_RS00350 or LBUC_RS00605 or LBUC_RS11775

91. 3-hydroxyacyl-CoA dehydrogenase (3-oxooctanoyl-CoA), EC 1.1.1.35
   3-Oxooctanoyl-CoA + H+ + NADH ⇌ (S)-3-Hydroxyoctanoyl-CoA + NAD+  (cytoplasm)
   Genes: ((LBUC_RS00350 or LBUC_RS11775 or LBUC_RS00605) and unknown gene) or LBUC_RS00350 or LBUC_RS11775 or LBUC_RS00605

92. 3-hydroxyacyl-CoA dehydrogenase (3-oxodecanoyl-CoA), EC 1.1.1.35
   3-Oxodecanoyl-CoA + H+ + NADH ⇌ (S)-3-Hydroxydecanoyl-CoA + NAD+  (cytoplasm)
   Genes: ((LBUC_RS00605 or LBUC_RS11775 or LBUC_RS00350) and unknown gene) or LBUC_RS11775 or LBUC_RS00605 or LBUC_RS00350

93. 3-hydroxyacyl-CoA dehydrogenase (3-oxododecanoyl-CoA), EC 1.1.1.35
   3-Oxododecanoyl-CoA + H+ + NADH ⇌ (S)-3-Hydroxydodecanoyl-CoA + NAD+  (cytoplasm)
   Genes: ((LBUC_RS00350 or LBUC_RS11775 or LBUC_RS00605) and unknown gene) or LBUC_RS00350 or LBUC_RS11775 or LBUC_RS00605

94. 3-hydroxyacyl-CoA dehydrogenase (3-oxotetradecanoyl-CoA), EC 1.1.1.35
   3-Oxotetradecanoyl-CoA + H+ + NADH ⇌ (S)-3-Hydroxytetradecanoyl-CoA + NAD+  (cytoplasm)
   Genes: (unknown gene and (LBUC_RS00350 or LBUC_RS11775 or LBUC_RS00605)) or LBUC_RS00605 or LBUC_RS11775 or LBUC_RS00350

95. 3-hydroxyacyl-CoA dehydrogenase (3-oxohexadecanoyl-CoA), EC 1.1.1.35
   3-oxopalmitoyl-CoA(4-) + H+ + NADH ⇌ (S)-3-Hydroxyhexadecanoyl-CoA + NAD+  (cytoplasm)
   Genes: (unknown gene and (LBUC_RS11775 or LBUC_RS00605 or LBUC_RS00350)) or LBUC_RS00350 or LBUC_RS11775 or LBUC_RS00605

96. 3-hydroxyacyl-CoA dehydrogenase (2-Methylacetoacetyl-CoA), EC 1.1.1.35
   (2S,3S)-3-hydroxy-2-methylbutanoyl-CoA(4-) + NAD+ ⇌ 2-methylacetoacetyl-CoA(4-) + H+ + NADH  (cytoplasm)
   Genes: (unknown gene and (LBUC_RS00350 or LBUC_RS11775 or LBUC_RS00605)) or LBUC_RS00350 or LBUC_RS00605 or LBUC_RS11775

97. 3-hydroxyadipyl-CoA dehydrogenase (NADH), EC 1.1.1.35
   (3S)-3-Hydroxyadipyl-CoA + NAD+ → H+ + NADH + 3-Oxoadipyl-CoA  (cytoplasm)
   Genes: (unknown gene and (LBUC_RS00605 or LBUC_RS11775 or LBUC_RS00350)) or LBUC_RS11775 or LBUC_RS00605 or LBUC_RS00350

98. beta-ketoacyl-ACP synthase, EC 2.3.1.41
   Acetyl-ACP + H+ + Malonyl-[acyl-carrier protein] → acyl carrier protein + Acetoacetyl-ACP + CO2  (cytoplasm)
   Genes: LBUC_RS08615 and LBUC_RS08635

99. 3-oxoacyl-[acyl-carrier-protein] reductase (n-C4:0), EC 1.1.1.100
   Acetoacetyl-ACP + H+ + NADPH ⇌ (3R)-3-Hydroxyacyl-[acyl-carrier protein] + NADP+  (cytoplasm)
   Genes: LBUC_RS00300 or LBUC_RS09315 or LBUC_RS08620 or LBUC_RS03210 or LBUC_RS10620 or WP_013728446.1

100. Fatty acid biosynthesis (n-C18:0)
   Acetoacetyl-ACP + 23 H+ + 7 Malonyl-[acyl-carrier protein] + 16 NADPH → 7 acyl carrier protein + 7 CO2 + 8 H2O + 16 NADP+ + Octadecanoyl-ACP (n-C18:0ACP)  (cytoplasm)

101. Fatty Acid Synthase Polyunsaturated Fatty Acid Biosynthesis, EC 2.3.1.85
   3-Oxostearoyl-ACP + H+ + NADPH → 3-Hydroxystearoyl-ACP + NADP+  (cytoplasm)
   Genes: WP_013728446.1